Peptidoglycan Metabolism in an organism or community that the file does not name
Subsystem of iCTH669 (maranasgroup/ctRBA), a genome-scale metabolic model of an organism or community that the file does not name. It holds 4 reactions and 7 genes.
The model file names no subsystems; reactions are grouped by the subsystem or pathway that their identifiers have in BiGG, VMH, KEGG or MetaCyc, so a group may be only a fragment of its pathway.

1. UDP-N-acetylglucosamine-N-acetylmuramyl-(pentapeptide)pyrophosphoryl-undecaprenol N-acetylglucosamine transferase, EC 2.4.1.227
   MurAcoyl L Ala D gamma Glu L Lys D Ala D Ala diphospho undecaprenol c + UDP N acetylglucosamine c -> Undecaprenyl diphospho N acetylmuramoyl N acetylglucosamine L alanyl gamma D glutamyl L lysyl D alanyl D alanine c + UDP_c + H plus c  (cytosol)
   Genes: GenBank_UDP__N__acetylglucosamine____N__acetylmuramyl__pentapeptide_pyrophosphoryl__undecaprenol_N__acetylglucosamine_transferase_Clo1313_1244

2. Glutamine synthetase (uaaGgla), EC 6.3.5.-, 6.3.1.2
   ATP_c + NH3_c + Undecaprenyl diphospho N acetylmuramoyl N acetylglucosamine L alanyl gamma D glutamyl L lysyl D alanyl D alanine c -> ADP_c + H plus c + Phosphate_c + Undecaprenyl diphospho N acetylmuramoyl N acetylglucosamine L alanyl D isoglutaminyl L lysyl D alanyl D alanine c  (cytosol)
   Genes: GenBank_glutamine_synthetase_catalytic_region_Clo1313_1357 or GenBank_glutamine_synthetase,_type_I_Clo1313_2031 or GenBank_glutamine_synthetase_catalytic_region_Clo1313_2038 or GenBank_glutamine_synthetase_catalytic_region_Clo1313_2303

3. UDP-N-acetylmuramoyl-L-alanyl-D-glutamyl-L-lysine synthetase (gamma-glutamate), EC 6.3.2.7
   ATP_c + L Lysine c + UDP N acetylmuramoyl L alanyl D glutamate c -> ADP_c + H plus c + Phosphate_c + UDP N acetylmuramoyl L alanyl gamma D glutamyl L lysine c  (cytosol)
   Genes: GPR_unknown

4. UDP-N-acetylmuramoyl-L-alanyl-D-glutamyl-L-lysyl-D-alanyl-D-alanine synthetase (gamma-glutamate), EC 6.3.2.10
   ATP_c + Ala Ala c + UDP N acetylmuramoyl L alanyl gamma D glutamyl L lysine c -> ADP_c + H plus c + Phosphate_c + UDPMurAcoyl L Ala D gamma Glu L Lys D Ala D Ala c  (cytosol)
   Genes: GenBank_UDP__N__acetylmuramoylalanyl__D__glutamyl__2,6__diaminopimelate/D__alanyl__D__alanyl_ligase_Clo1313_1241

Genes: GenBank_UDP__N__acetylmuramoylalanyl__D__glutamyl__2,6__diaminopimelate/D__alanyl__D__alanyl_ligase_Clo1313_1241, GenBank_UDP__N__acetylglucosamine____N__acetylmuramyl__pentapeptide_pyrophosphoryl__undecaprenol_N__acetylglucosamine_transferase_Clo1313_1244, GPR_unknown, GenBank_glutamine_synthetase_catalytic_region_Clo1313_1357, GenBank_glutamine_synthetase,_type_I_Clo1313_2031, GenBank_glutamine_synthetase_catalytic_region_Clo1313_2038, GenBank_glutamine_synthetase_catalytic_region_Clo1313_2303